One subsystem of AGORA2 Enterococcus faecium TX0133B, a genome-scale metabolic model of Enterococcus faecium TX0133B, version 2.01: 3 reactions and 8 genes.

1. Glucose-1-Phosphate Thymidylyltransferase, EC 2.7.7.24
   dTTP + D-Glucose 1-phosphate + H+ → dTDP-glucose(2-) + Diphosphate  (cytosol)
   Genes: HMPREF9526_RS08615 or rfbA

2. DTDPglucose 4, 6-Dehydratase, EC 4.2.1.46
   dTDP-glucose(2-) → dTDP-4-dehydro-6-deoxy-alpha-D-glucose(2-) + H2O  (cytosol)
   Genes: rfbB or HMPREF9526_RS08625 or WP_002297059.1 or HMPREF9526_RS08740

3. ATP:D-ribose-5-phosphate 1-phosphotransferase
   ATP + alpha-D-Ribose 5-phosphate ⇌ ADP + H+ + D-Ribose 1,5-bisphosphate  (cytosol)
   Genes: E6A31_RS10500 or HMPREF9526_RS04820

Genes: HMPREF9526_RS08615, rfbA, E6A31_RS10500, HMPREF9526_RS04820, rfbB, HMPREF9526_RS08625, WP_002297059.1, HMPREF9526_RS08740

Subsystem: Nucleotide sugar metabolism